# Phospholipid Biosynthesis CL(14:0/18:0/18:0/22:1(11Z)) (PW758495)

Organism: Escherichia coli
Category: Metabolic

## Reactions among these elements
1. Hydrogen Ion + Cytidine triphosphate + DG(14:0/18:0/0:0) => CDP-DG(14:0/18:0) + Pyrophosphate; catalysed by CDP-diglyceride synthetase (cdsA)
2. CDP-DG(14:0/18:0) + L-Serine => Cytidine monophosphate + Hydrogen Ion + PS(14:0/18:0); catalysed by phosphatidylserine synthase (pssA)
3. PS(14:0/18:0) + Hydrogen Ion => Carbon dioxide + PE(14:0/18:0); catalysed by phosphatidylserine decarboxylase (psd)
4. Dihydroxyacetone phosphate + Hydrogen Ion + NADPH => NADP + Glycerol 3-phosphate; catalysed by glycerol-3-phosphate dehydrogenase (aerobic) (gpsA)
5. CDP-DG(14:0/18:0) + Glycerol 3-phosphate => PGP(14:0/18:0) + Hydrogen Ion + Cytidine monophosphate; catalysed by CDP-diacylglycerol--glycerol-3-phosphate 3-phosphatidyltransferase, phosphatidylglycerophosphate synthase (pgsA)
6. PGP(14:0/18:0) + Water => PG(14:0/18:0) + Phosphate; catalysed by phosphatidylglycerophosphatase  (pgpB, pgpA)

## Proteins
Glycerol-3-phosphate dehydrogenase [NAD(P)+] (gpsA, P0A6S7); Glycerol-3-phosphate acyltransferase (plsB, P0A7A7); 1-acyl-sn-glycerol-3-phosphate acyltransferase (plsC, P26647); Phosphatidate cytidylyltransferase (cdsA, P0ABG1); CDP-diacylglycerol--serine O-phosphatidyltransferase (pssA, P23830); Phosphatidylserine decarboxylase proenzyme (psd, P0A8K1); CDP-diacylglycerol--glycerol-3-phosphate 3-phosphatidyltransferase (pgsA, P0ABF8); Phosphatidylglycerophosphatase B (pgpB, P0A924); Phosphatidylglycerophosphatase A (pgpA, P18200); Cardiolipin synthase C (clsC, P75919)

## Metabolites
Carbon dioxide; CDP-DG(14:0/18:0); Coenzyme A; Cytidine monophosphate; Cytidine triphosphate; DG(14:0/18:0/0:0); Dihydroxyacetone phosphate; Ethanolamine; Glycerol 3-phosphate; Hydrogen Ion; L-Serine; LysoPA(14:0/0:0); NADP; NADPH; PE(14:0/18:0); PG(14:0/18:0); PGP(14:0/18:0); Phosphate; PS(14:0/18:0); Pyrophosphate; Stearoyl-CoA; Water

## Description
Phospholipids are membrane components in E. coli. The major phospholipids of E. coli are phosphatidylethanolamine, phosphatidylglycerol and cardiolipin. All phospholipids contain sn-glycerol-3-phosphate esterified with fatty acids at the sn-1 and sn-2 positions. The reaction starts from a glycerone phosphate (dihydroxyacetone phosphate) produced in glycolysis. The glycerone phosphate is transformed to a sn-glycerol 3-phosphate (glycerol 3 phosphate) by NADPH driven glycerol-3-phosphate dehydrogenase. Sn-glycerol 3-phosphate is transformed to a 1-acyl-sn-glycerol 3-phosphate(1-oleyl-2-lyso-phosphatidate , 1-palmitoylglycerol 3-phosphate , 1-stearoyl-sn-glycerol 3-phosphate). This can be achieve by a sn-glycerol-3-phosphate 1-0-acyltransferase that interacts either with a long-chain acyl-CoA or with an acyl-[acp]. The 1-acyl-sn-glycerol 3-phosphate is transformed into a 1,2-diacyl-sn-glycerol 3-phosphate through a 1-acylglycerol-3-phosphate O-acyltransferase. This compound is then converted into a CPD-diacylglycerol through a CTP (phosphatidate cytididyltransferase. CPD-diacylglycerol can be transformed either to a L-1-phosphatidylserine or a L-1-phosphatidylglycerol-phosphate through a phosphatidylserine synthase or a phosphatidylglycerophosphate synthase respectively. The L-1-phosphatidylserine transforms into L-1-phosphatidylethanolamine through a phosphatidylserine decarboxylase, o the other hand L-1-phosphatidylglycerol-phosphate gets transformed into a L-1-phosphatidyl-glycerol through a phosphatidylglycerophosphatase. These 2 products combines produce a cardiolipin and a ethanolamine. The L-1 phosphatidyl-glycerol can also interact with cardiolipin synthase resulting in a glycerol and a cardiolipin.

## References
PMID 26443744